Cardiolipin Biosynthesis CL(18:0/18:2(9Z,12Z)/20:0/20:4(5Z,8Z,11Z,14Z)) (SMP0084603, PW085621)

Organism: Caenorhabditis elegans
Category: Metabolite Pathway / Metabolic

Description
Cardiolipin (CL) is an important component of the inner mitochondrial membrane where it constitutes about 20% of the total lipid composition. It is essential for the optimal function of numerous enzymes that are involved in mitochondrial energy metabolism (Wikipedia). Cardiolipin biosynthesis occurs mainly in the mitochondria, but there also exists an alternative synthesis route for CDP-diacylglycerol that takes place in the endoplasmic reticulum. This second route may supplement this pathway. All membrane-localized enzymes are coloured dark green in the image. First, dihydroxyacetone phosphate (or glycerone phosphate) from glycolysis is used by the cytosolic enzyme glycerol-3-phosphate dehydrogenase [NAD(+)] to synthesize sn-glycerol 3-phosphate. Second, the mitochondrial outer membrane enzyme glycerol-3-phosphate acyltransferase esterifies an acyl-group to the sn-1 position of sn-glycerol 3-phosphate to form 1-acyl-sn-glycerol 3-phosphate (lysophosphatidic acid or LPA). Third, the enzyme 1-acyl-sn-glycerol-3-phosphate acyltransferase converts LPA into phosphatidic acid (PA or 1,2-diacyl-sn-glycerol 3-phosphate) by esterifying an acyl-group to the sn-2 position of the glycerol backbone. PA is then transferred to the inner mitochondrial membrane to continue cardiolipin synthesis. Fourth, magnesium-dependent phosphatidate cytidylyltransferase catalyzes the conversion of PA into CDP-diacylglycerol. Fifth, CDP-diacylglycerol--glycerol-3-phosphate 3-phosphatidyltransferase synthesizes phosphatidylglycerophosphate (PGP). Sixth, phosphatidylglycerophosphatase and protein-tyrosine phosphatase dephosphorylates PGP to form phosphatidylglycerol (PG). Last, cardiolipin synthase catalyzes the synthesis of cardiolipin by transferring a phosphatidyl group from a second CDP-diacylglycerol to PG.

Steps
1. NADH + Dihydroxyacetone phosphate + Hydrogen Ion => NAD + Glycerol 3-phosphate; enzyme: Glycerol-3-phosphate dehydrogenase [NAD(+)], cytoplasmic (gpdh-2)
2. Stearoyl-CoA + Glycerol 3-phosphate => Coenzyme A + LPA(18:0/0:0); enzyme: Probable glycerol-3-phosphate acyltransferase, mitochondrial (acl-6)
3. Linoleoyl-CoA + LPA(18:0/0:0) => Coenzyme A + PA(18:0/18:2(9Z,12Z)); enzyme: Putative 1-acyl-sn-glycerol-3-phosphate acyltransferase acl-1 (acl-1)
4. Transport: PA(18:0/18:2(9Z,12Z)) [Mitochondrial Outer Membrane] => PA(18:0/18:2(9Z,12Z)) [Mitochondrial Inner Membrane]
5. Cytidine triphosphate + PA(18:0/18:2(9Z,12Z)) => CDP-DG(18:0/18:2(9Z,12Z)) + Pyrophosphate; enzyme: Phosphatidate cytidylyltransferase (cdgs-1); EC 2.7.7.41
6. CDP-DG(18:0/18:2(9Z,12Z)) + Glycerol 3-phosphate => Cytidine monophosphate + PGP(18:0/18:2(9Z,12Z)); enzyme: CDP-diacylglycerol--glycerol-3-phosphate 3-phosphatidyltransferase (pgs-1); EC 2.7.8.5
7. Water + PGP(18:0/18:2(9Z,12Z)) => PG(18:0/18:2(9Z,12Z)) + Phosphate; enzyme: Uncharacterized protein (F13D11.3)
8. PG(18:0/18:2(9Z,12Z)) + CDP-DG(20:0/20:4(5Z,8Z,11Z,14Z)) => Cytidine monophosphate + CL(18:0/18:2(9Z,12Z)/20:0/20:4(5Z,8Z,11Z,14Z)); enzyme: Probable cardiolipin synthase (CMP-forming) (crls-1)

Linked pathways
Glycolysis via Dihydroxyacetone phosphate

Proteins
Probable glycerol-3-phosphate dehydrogenase 2 (gpdh-2, P34517); Probable cardiolipin synthase (CMP-forming) (crls-1, O01916); Uncharacterized protein (F13D11.3, Q19388); CDP-diacylglycerol--glycerol-3-phosphate 3-phosphatidyltransferase (pgs-1, Q9BL79); Phosphatidate cytidylyltransferase (cdgs-1, P53439); Putative 1-acyl-sn-glycerol-3-phosphate acyltransferase acl-1 (acl-1, Q93841); Probable glycerol-3-phosphate acyltransferase, mitochondrial (acl-6, Q22949)

Metabolites
CDP-DG(18:0/18:2(9Z,12Z)); CDP-DG(20:0/20:4(5Z,8Z,11Z,14Z)); CL(18:0/18:2(9Z,12Z)/20:0/20:4(5Z,8Z,11Z,14Z)); Coenzyme A; Cytidine monophosphate; Cytidine triphosphate; Dihydroxyacetone phosphate; Glycerol 3-phosphate; Hydrogen Ion; LPA(18:0/0:0); Linoleoyl-CoA; NAD; NADH; PA(18:0/18:2(9Z,12Z)); PG(18:0/18:2(9Z,12Z)); PGP(18:0/18:2(9Z,12Z)); Phosphate; Pyrophosphate; Stearoyl-CoA; Water

References
PMID 22409430, PMID 28978773, PMID 26121959, PMID 7906398, PMID 9851916, PMID 24449268